One subsystem of Model Exported from COBRA Toolbox (hongzhonglu/yeast_GEM_multi_omics_analysis), a genome-scale metabolic model of Saccharomyces cerevisiae S288C: 13 reactions and 19 genes.

- D-glucose 6-phosphate <-> D-glucose 1-phosphate in the cytoplasm. phosphoglucomutase, encoded by PGM2 [YMR105C] or PGM1 [YKL127W].
- alpha-D-ribose 1-phosphate(2-) <-> ribose-5-phosphate in the cytoplasm. phosphopentomutase, encoded by PGM1 [YKL127W] or PGM2 [YMR105C] or PRM15 [YMR278W].
- ATP + ribose-5-phosphate -> AMP + H+ + PRPP in the cytoplasm. phosphoribosylpyrophosphate synthetase, encoded by (PRS1 [YKL181W] and PRS2 [YER099C]) or (PRS1 [YKL181W] and PRS3 [YHL011C]) or (PRS1 [YKL181W] and PRS4 [YBL068W]) or (PRS2 [YER099C] and PRS5 [YOL061W]) or (PRS4 [YBL068W] and PRS5 [YOL061W]).
- D-ribulose 5-phosphate <-> ribose-5-phosphate in the cytoplasm. ribose-5-phosphate isomerase, encoded by RKI1 [YOR095C].
- D-xylulose 5-phosphate + ribose-5-phosphate <-> glyceraldehyde 3-phosphate + sedoheptulose 7-phosphate in the cytoplasm. transketolase 1, encoded by TKL2 [YBR117C] or TKL1 [YPR074C].
- glyceraldehyde 3-phosphate + sedoheptulose 7-phosphate <-> D-erythrose 4-phosphate + D-fructose 6-phosphate in the cytoplasm. transaldolase, encoded by NQM1 [YGR043C] or TAL1 [YLR354C].
- D-erythrose 4-phosphate + D-xylulose 5-phosphate <-> D-fructose 6-phosphate + glyceraldehyde 3-phosphate in the cytoplasm. transketolase 2, encoded by TKL2 [YBR117C] or TKL1 [YPR074C].
- H+ + NADPH + 5-dehydro-D-gluconate -> NADP(+) + D-gluconate in the cytoplasm. D-Gluconate:NADP+ 5-oxidoreductase, no gene assigned.
- D-glucose 6-phosphate + NADP(+) -> 6-O-phosphono-D-glucono-1,5-lactone + H+ + NADPH in the cytoplasm. glucose 6-phosphate dehydrogenase, encoded by ZWF1 [YNL241C].
- 6-O-phosphono-D-glucono-1,5-lactone + H2O -> 6-phospho-D-gluconate + H+ in the cytoplasm. 6-phosphogluconolactonase, encoded by SOL4 [YGR248W] or SOL3 [YHR163W].
- 6-phospho-D-gluconate + NADP(+) -> CO2 + D-ribulose 5-phosphate + NADPH in the cytoplasm. phosphogluconate dehydrogenase, encoded by GND2 [YGR256W] or GND1 [YHR183W].
- D-ribulose 5-phosphate <-> D-xylulose 5-phosphate in the cytoplasm. ribulose 5-phosphate 3-epimerase, encoded by RPE1 [YJL121C].
- 6-phospho-D-gluconate + H2O -> phosphate + D-gluconate in the cytoplasm. 6-phosphogluconate phosphatase, no gene assigned. metabolites observed in metabolomics data (PR #156) | model.S(610,3928) curated (PR #222)

Subsystem: Pentose phosphate pathway